# Biosynthesis of secondary metabolites - Bartonella vinsonii subsp. berkhoffii (part 1 of 2)
KEGG pathway bvn01110
Organism: Bartonella vinsonii subsp. berkhoffii (Prokaryotes > Bacteria > Alphaproteobacteria > Bartonella)
Projected from a reference pathway through KEGG orthologs, so not all of it need apply to this organism.
Class: Pathway map

Shikimate pathway, phosphoenolpyruvate + erythrose-4P => chorismate (module M00022, complete in this genome):
(1) Phosphoenolpyruvate + D-Erythrose 4-phosphate <=> 2-Dehydro-3-deoxy-D-arabino-heptonate 7-phosphate. Phosphoenolpyruvate + D-Erythrose 4-phosphate + H2O <=> 2-Dehydro-3-deoxy-D-arabino-heptonate 7-phosphate + Orthophosphate (R01826, EC 2.5.1.54). Catalysed by 3-deoxy-7-phosphoheptulonate synthase: BVwin_03970.
(2) 2-Dehydro-3-deoxy-D-arabino-heptonate 7-phosphate <=> 3-Dehydroquinate. 2-Dehydro-3-deoxy-D-arabino-heptonate 7-phosphate <=> 3-Dehydroquinate + Orthophosphate (R03083, EC 4.2.3.4). Catalysed by 3-dehydroquinate synthase: aroB (BVwin_14950).
(3) 3-Dehydroquinate <=> 3-Dehydroshikimate. 3-Dehydroquinate <=> 3-Dehydroshikimate + H2O (R03084, EC 4.2.1.10). Catalysed by 3-dehydroquinate dehydratase II: aroQ (BVwin_01090).
(4) 3-Dehydroshikimate <=> Shikimate. Shikimate + NADP+ <=> 3-Dehydroshikimate + NADPH + H+ (R02413, EC 1.1.1.25). Catalysed by shikimate dehydrogenase: aroE (BVwin_00030).
(5) Shikimate <=> Shikimate 3-phosphate. ATP + Shikimate <=> ADP + Shikimate 3-phosphate (R02412, EC 2.7.1.71). Catalysed by shikimate kinase: aroK (BVwin_14940).
(6) Shikimate 3-phosphate <=> 5-O-(1-Carboxyvinyl)-3-phosphoshikimate. Phosphoenolpyruvate + Shikimate 3-phosphate <=> Orthophosphate + 5-O-(1-Carboxyvinyl)-3-phosphoshikimate (R03460, EC 2.5.1.19). Catalysed by 3-phosphoshikimate 1-carboxyvinyltransferase: aroA (BVwin_00870).
(7) 5-O-(1-Carboxyvinyl)-3-phosphoshikimate <=> Chorismate. 5-O-(1-Carboxyvinyl)-3-phosphoshikimate <=> Chorismate + Orthophosphate (R01714, EC 4.2.3.5). Catalysed by chorismate synthase: aroC (BVwin_03300).

Threonine biosynthesis, aspartate => homoserine => threonine (module M00018, complete in this genome):
(1) L-Aspartate <=> 4-Phospho-L-aspartate. ATP + L-Aspartate <=> ADP + 4-Phospho-L-aspartate (R00480, EC 2.7.2.4). Catalysed by aspartate kinase: lysC (BVwin_03020).
(2) 4-Phospho-L-aspartate <=> L-Aspartate 4-semialdehyde. L-Aspartate 4-semialdehyde + Orthophosphate + NADP+ <=> 4-Phospho-L-aspartate + NADPH + H+ (R02291, EC 1.2.1.11). Catalysed by aspartate-semialdehyde dehydrogenase: asd (BVwin_11730).
(3) L-Aspartate 4-semialdehyde <=> L-Homoserine. L-Homoserine + NAD+ <=> L-Aspartate 4-semialdehyde + NADH + H+ (R01773, EC 1.1.1.3). Catalysed by homoserine dehydrogenase: hom (BVwin_08800). Alternatively: L-Homoserine + NADP+ <=> L-Aspartate 4-semialdehyde + NADPH + H+ (R01775, EC 1.1.1.3). Catalysed by homoserine dehydrogenase: hom.
(4) L-Homoserine <=> O-Phospho-L-homoserine. ATP + L-Homoserine <=> ADP + O-Phospho-L-homoserine (R01771, EC 2.7.1.39). Catalysed by homoserine kinase type II: thrB (BVwin_03400).
(5) O-Phospho-L-homoserine <=> L-Threonine. O-Phospho-L-homoserine + H2O <=> L-Threonine + Orthophosphate (R01466, EC 4.2.3.1). Catalysed by threonine synthase: thrC (BVwin_03460).

Valine/isoleucine biosynthesis, pyruvate => valine / 2-oxobutanoate => isoleucine (module M00019, partly present):
(1) Pyruvate <=> (S)-2-Acetolactate. (S)-2-Acetolactate + CO2 <=> 2 Pyruvate (R00226, EC 2.2.1.6). Catalysed by acetolactate synthase I/II/III large subunit: ilvB (BVwin_06270).
(2) (S)-2-Acetolactate <=> 3-Hydroxy-3-methyl-2-oxobutanoic acid (R05071, EC 1.1.1.86). Catalysed by ketol-acid reductoisomerase: ilvC (BVwin_06320).
(3) 3-Hydroxy-3-methyl-2-oxobutanoic acid <=> (R)-2,3-Dihydroxy-3-methylbutanoate. (R)-2,3-Dihydroxy-3-methylbutanoate + NADP+ <=> 3-Hydroxy-3-methyl-2-oxobutanoic acid + NADPH + H+ (R04440, EC 1.1.1.86). Catalysed by ketol-acid reductoisomerase: ilvC.
* Alternative to steps 2-3: (S)-2-Acetolactate => (R)-2,3-Dihydroxy-3-methylbutanoate. (R)-2,3-Dihydroxy-3-methylbutanoate + NADP+ <=> (S)-2-Acetolactate + NADPH + H+ (R04439, EC 1.1.1.86). Catalysed by ketol-acid reductoisomerase: ilvC.
(4) (R)-2,3-Dihydroxy-3-methylbutanoate <=> 3-Methyl-2-oxobutanoic acid. (R)-2,3-Dihydroxy-3-methylbutanoate <=> 3-Methyl-2-oxobutanoic acid + H2O (R04441, EC 4.2.1.9). Catalysed by dihydroxy-acid dehydratase: ilvD (BVwin_00890).
(5) 3-Methyl-2-oxobutanoic acid <=> L-Valine. L-Valine + 2-Oxoglutarate <=> 3-Methyl-2-oxobutanoic acid + L-Glutamate (R01214, EC 2.6.1.42). Catalysed by branched-chain amino acid aminotransferase: ilvE (BVwin_08780).
(6) New starting compound: 2-Oxobutanoate <=> (S)-2-Aceto-2-hydroxybutanoate. Pyruvate + 2-Oxobutanoate <=> (S)-2-Aceto-2-hydroxybutanoate + CO2 (R08648, EC 2.2.1.6). Catalysed by acetolactate synthase I/II/III large subunit: ilvB.
(7) (S)-2-Aceto-2-hydroxybutanoate <=> (R)-3-Hydroxy-3-methyl-2-oxopentanoate (R05069, EC 1.1.1.86). Catalysed by ketol-acid reductoisomerase: ilvC.
(8) (R)-3-Hydroxy-3-methyl-2-oxopentanoate <=> (R)-2,3-Dihydroxy-3-methylpentanoate. (R)-2,3-Dihydroxy-3-methylpentanoate + NADP+ <=> (R)-3-Hydroxy-3-methyl-2-oxopentanoate + NADPH + H+ (R05068, EC 1.1.1.86). Catalysed by ketol-acid reductoisomerase: ilvC.
(9) (R)-2,3-Dihydroxy-3-methylpentanoate <=> (S)-3-Methyl-2-oxopentanoic acid. (R)-2,3-Dihydroxy-3-methylpentanoate <=> (S)-3-Methyl-2-oxopentanoic acid + H2O (R05070, EC 4.2.1.9). Catalysed by dihydroxy-acid dehydratase: ilvD.
(10) (S)-3-Methyl-2-oxopentanoic acid <=> L-Isoleucine. L-Isoleucine + 2-Oxoglutarate <=> (S)-3-Methyl-2-oxopentanoic acid + L-Glutamate (R02199, EC 2.6.1.42). Catalysed by branched-chain amino acid aminotransferase: ilvE.

Riboflavin biosynthesis, plants and bacteria, GTP => riboflavin/FMN/FAD (module M00125, partly present):
(1) GTP <=> 2,5-Diamino-6-(5-phospho-D-ribosylamino)pyrimidin-4(3H)-one. GTP + 4 H2O <=> Formate + 2,5-Diamino-6-(5-phospho-D-ribosylamino)pyrimidin-4(3H)-one + 2 Orthophosphate (R00425, EC 3.5.4.25). Catalysed by 3,4-dihydroxy 2-butanone 4-phosphate synthase / GTP cyclohydrolase II: ribA (BVwin_03310).
(2) 2,5-Diamino-6-(5-phospho-D-ribosylamino)pyrimidin-4(3H)-one <=> 5-Amino-6-(5'-phosphoribosylamino)uracil. 2,5-Diamino-6-(5-phospho-D-ribosylamino)pyrimidin-4(3H)-one + H2O <=> 5-Amino-6-(5'-phosphoribosylamino)uracil + Ammonia (R03459, EC 3.5.4.26). Catalysed by diaminohydroxyphosphoribosylaminopyrimidine deaminase / 5-amino-6-(5-phosphoribosylamino)uracil reductase: ribD (BVwin_08150).
(3) 5-Amino-6-(5'-phosphoribosylamino)uracil <=> 5-Amino-6-(5'-phospho-D-ribitylamino)uracil. 5-Amino-6-(5'-phospho-D-ribitylamino)uracil + NADP+ <=> 5-Amino-6-(5'-phosphoribosylamino)uracil + NADPH + H+ (R03458, EC 1.1.1.193). Catalysed by diaminohydroxyphosphoribosylaminopyrimidine deaminase / 5-amino-6-(5-phosphoribosylamino)uracil reductase: ribD.
(4) 5-Amino-6-(5'-phospho-D-ribitylamino)uracil <=> 5-Amino-6-(1-D-ribitylamino)uracil. Reaction R07280. No gene is listed for this step.
(5) New starting compound: D-Ribulose 5-phosphate <=> L-3,4-Dihydroxybutan-2-one 4-phosphate. D-Ribulose 5-phosphate <=> L-3,4-Dihydroxybutan-2-one 4-phosphate + Formate (R07281, EC 4.1.99.12). Catalysed by 3,4-dihydroxy 2-butanone 4-phosphate synthase / GTP cyclohydrolase II: ribA.
(6) 5-Amino-6-(1-D-ribitylamino)uracil + L-3,4-Dihydroxybutan-2-one 4-phosphate <=> 6,7-Dimethyl-8-(D-ribityl)lumazine. 5-Amino-6-(1-D-ribitylamino)uracil + L-3,4-Dihydroxybutan-2-one 4-phosphate <=> 6,7-Dimethyl-8-(D-ribityl)lumazine + 2 H2O + Orthophosphate (R04457, EC 2.5.1.78). Catalysed by 6,7-dimethyl-8-ribityllumazine synthase: ribH (BVwin_08130).
(7) 6,7-Dimethyl-8-(D-ribityl)lumazine <=> Riboflavin. 2 6,7-Dimethyl-8-(D-ribityl)lumazine <=> Riboflavin + 5-Amino-6-(1-D-ribitylamino)uracil (R00066, EC 2.5.1.9). Catalysed by riboflavin synthase: ribE (BVwin_08140).
(8) Riboflavin <=> FMN. ATP + Riboflavin <=> ADP + FMN (R00549, EC 2.7.1.26). Catalysed by riboflavin kinase / FMN adenylyltransferase: ribF (BVwin_12130).
(9) FMN <=> FAD. ATP + FMN <=> Diphosphate + FAD (R00161, EC 2.7.7.2). Catalysed by riboflavin kinase / FMN adenylyltransferase: ribF.

Lysine biosynthesis, DAP aminotransferase pathway, aspartate => lysine (module M00527, partly present):
(1) L-Aspartate <=> 4-Phospho-L-aspartate. Reaction R00480 (lysC), as in step 1 of module M00018.
(2) 4-Phospho-L-aspartate <=> L-Aspartate 4-semialdehyde. Reaction R02291 (asd), as in step 2 of module M00018.
(3) L-Aspartate 4-semialdehyde <=> (2S,4S)-4-Hydroxy-2,3,4,5-tetrahydrodipicolinate. L-Aspartate 4-semialdehyde + Pyruvate <=> (2S,4S)-4-Hydroxy-2,3,4,5-tetrahydrodipicolinate + H2O (R10147, EC 4.3.3.7). Catalysed by 4-hydroxy-tetrahydrodipicolinate synthase: dapA (BVwin_04380).
(4) (2S,4S)-4-Hydroxy-2,3,4,5-tetrahydrodipicolinate <=> 2,3,4,5-Tetrahydrodipicolinate. 2,3,4,5-Tetrahydrodipicolinate + NAD+ + H2O <=> (2S,4S)-4-Hydroxy-2,3,4,5-tetrahydrodipicolinate + NADH + H+ (R04198, EC 1.17.1.8). Catalysed by 4-hydroxy-tetrahydrodipicolinate reductase: dapB (BVwin_10690). Alternatively: 2,3,4,5-Tetrahydrodipicolinate + NADP+ + H2O <=> (2S,4S)-4-Hydroxy-2,3,4,5-tetrahydrodipicolinate + NADPH + H+ (R04199, EC 1.17.1.8). Catalysed by 4-hydroxy-tetrahydrodipicolinate reductase: dapB.
(5) 2,3,4,5-Tetrahydrodipicolinate <=> LL-2,6-Diaminoheptanedioate. Reaction R07613. No gene is listed for this step.
(6) LL-2,6-Diaminoheptanedioate <=> meso-2,6-Diaminoheptanedioate (R02735, EC 5.1.1.7). Catalysed by diaminopimelate epimerase: dapF (BVwin_15150).
(7) meso-2,6-Diaminoheptanedioate <=> L-Lysine. meso-2,6-Diaminoheptanedioate <=> L-Lysine + CO2 (R00451, EC 4.1.1.20). Catalysed by diaminopimelate decarboxylase: lysA (BVwin_14650).

C5 isoprenoid biosynthesis, non-mevalonate pathway (module M00096, partly present):
(1) D-Glyceraldehyde 3-phosphate + Pyruvate <=> 1-Deoxy-D-xylulose 5-phosphate. Pyruvate + D-Glyceraldehyde 3-phosphate <=> 1-Deoxy-D-xylulose 5-phosphate + CO2 (R05636, EC 2.2.1.7). Catalysed by 1-deoxy-D-xylulose-5-phosphate synthase: dxs (BVwin_03330).
(2) 1-Deoxy-D-xylulose 5-phosphate <=> 2-C-Methyl-D-erythritol 4-phosphate. Reaction R05688. No gene is listed for this step.
(3) 2-C-Methyl-D-erythritol 4-phosphate <=> 4-(Cytidine 5'-diphospho)-2-C-methyl-D-erythritol. 2-C-Methyl-D-erythritol 4-phosphate + CTP <=> 4-(Cytidine 5'-diphospho)-2-C-methyl-D-erythritol + Diphosphate (R05633, EC 2.7.7.60). Catalysed by 2-C-methyl-D-erythritol 4-phosphate cytidylyltransferase / 2-C-methyl-D-erythritol 2,4-cyclodiphosphate synthase: ispDF (BVwin_05210).
(4) 4-(Cytidine 5'-diphospho)-2-C-methyl-D-erythritol <=> 2-Phospho-4-(cytidine 5'-diphospho)-2-C-methyl-D-erythritol. 4-(Cytidine 5'-diphospho)-2-C-methyl-D-erythritol + ATP <=> 2-Phospho-4-(cytidine 5'-diphospho)-2-C-methyl-D-erythritol + ADP (R05634, EC 2.7.1.148). Catalysed by 4-diphosphocytidyl-2-C-methyl-D-erythritol kinase: ispE (BVwin_03200).
(5) 2-Phospho-4-(cytidine 5'-diphospho)-2-C-methyl-D-erythritol <=> 2-C-Methyl-D-erythritol 2,4-cyclodiphosphate. 2-Phospho-4-(cytidine 5'-diphospho)-2-C-methyl-D-erythritol <=> 2-C-Methyl-D-erythritol 2,4-cyclodiphosphate + CMP (R05637, EC 4.6.1.12). Catalysed by 2-C-methyl-D-erythritol 4-phosphate cytidylyltransferase / 2-C-methyl-D-erythritol 2,4-cyclodiphosphate synthase: ispDF.
(6) 2-C-Methyl-D-erythritol 2,4-cyclodiphosphate <=> 1-Hydroxy-2-methyl-2-butenyl 4-diphosphate. 2-C-Methyl-D-erythritol 2,4-cyclodiphosphate + 2 Reduced ferredoxin <=> 1-Hydroxy-2-methyl-2-butenyl 4-diphosphate + H2O + 2 Oxidized ferredoxin (R08689, EC 1.17.7.1). Catalysed by (E)-4-hydroxy-3-methylbut-2-enyl-diphosphate synthase: ispG (BVwin_13820). Alternatively: 1-Hydroxy-2-methyl-2-butenyl 4-diphosphate + H2O + Oxidized flavodoxin <=> 2-C-Methyl-D-erythritol 2,4-cyclodiphosphate + Reduced flavodoxin (R10859, EC 1.17.7.3). Catalysed by (E)-4-hydroxy-3-methylbut-2-enyl-diphosphate synthase: ispG.
(7) 1-Hydroxy-2-methyl-2-butenyl 4-diphosphate <=> Isopentenyl diphosphate. 1-Hydroxy-2-methyl-2-butenyl 4-diphosphate + 2 Reduced ferredoxin + 2 H+ <=> Isopentenyl diphosphate + 2 Oxidized ferredoxin + H2O (R05884, EC 1.17.7.4). Catalysed by 4-hydroxy-3-methylbut-2-en-1-yl diphosphate reductase: ispH (BVwin_03390).
(8) Isopentenyl diphosphate <=> Dimethylallyl diphosphate. Reaction R01123. No gene is listed for this step.

Ubiquinone biosynthesis, prokaryotes, chorismate (+ polyprenyl-PP) => ubiquinol (module M00117, partly present):
(1) Chorismate <=> 4-Hydroxybenzoate. 4-Hydroxybenzoate + Pyruvate <=> Chorismate (R01302, EC 4.1.3.40). Catalysed by chorismate lyase: ubiC (BVwin_09900).
(2) 4-Hydroxybenzoate + all-trans-Polyprenyl diphosphate <=> 4-Hydroxy-3-polyprenylbenzoate. all-trans-Polyprenyl diphosphate + 4-Hydroxybenzoate <=> 4-Hydroxy-3-polyprenylbenzoate + Diphosphate (R05000, EC 2.5.1.39). Catalysed by 4-hydroxybenzoate polyprenyltransferase: ubiA (BVwin_03260).
(3) 4-Hydroxy-3-polyprenylbenzoate <=> 2-Polyprenylphenol. Reaction R04985. No gene is listed for this step.
(4) 2-Polyprenylphenol <=> 2-Polyprenyl-6-hydroxyphenol. Reaction R08768. No gene is listed for this step.
(5) 2-Polyprenyl-6-hydroxyphenol <=> 2-Polyprenyl-6-methoxyphenol. 2-Polyprenyl-6-hydroxyphenol + S-Adenosyl-L-methionine <=> 2-Polyprenyl-6-methoxyphenol + S-Adenosyl-L-homocysteine (R08769, EC 2.1.1.222). Catalysed by 2-polyprenyl-6-hydroxyphenyl methylase / 3-demethylubiquinone-9 3-methyltransferase: ubiG (BVwin_03010).
(6) 2-Polyprenyl-6-methoxyphenol <=> 2-Methoxy-6-all-trans-polyprenyl-1,4-benzoquinol. 2-Polyprenyl-6-methoxyphenol + Oxygen <=> 2-Methoxy-6-all-trans-polyprenyl-1,4-benzoquinol + H2O (R12658, EC 1.14.13.-). Catalysed by 2-octaprenyl-6-methoxyphenol hydroxylase: ubiH (BVwin_07610), BVwin_14060.
(7) 2-Methoxy-6-all-trans-polyprenyl-1,4-benzoquinol <=> 5-Methoxy-2-methyl-3-(all-trans-polyprenyl)benzene-1,4-diol. S-Adenosyl-L-methionine + 2-Methoxy-6-all-trans-polyprenyl-1,4-benzoquinol <=> S-Adenosyl-L-homocysteine + 5-Methoxy-2-methyl-3-(all-trans-polyprenyl)benzene-1,4-diol (R09737, EC 2.1.1.201). Catalysed by demethylmenaquinone methyltransferase / 2-methoxy-6-polyprenyl-1,4-benzoquinol methylase: ubiE (BVwin_00360).
(8) 5-Methoxy-2-methyl-3-(all-trans-polyprenyl)benzene-1,4-diol <=> 3-Demethylubiquinol. Reaction R12067. No gene is listed for this step.
(9) 3-Demethylubiquinol <=> Ubiquinol. S-Adenosyl-L-methionine + 3-Demethylubiquinol <=> S-Adenosyl-L-homocysteine + Ubiquinol (R12657, EC 2.1.1.64). Catalysed by 2-polyprenyl-6-hydroxyphenyl methylase / 3-demethylubiquinone-9 3-methyltransferase: ubiG.

Glyoxylate cycle (module M00012, partly present):
(1) Acetyl-CoA + Oxaloacetate <=> Citrate. Citrate + CoA <=> Acetyl-CoA + H2O + Oxaloacetate (R00351, EC 2.3.3.1). Catalysed by citrate synthase: gltA (BVwin_03910).
(2) Citrate <=> cis-Aconitate. Citrate <=> cis-Aconitate + H2O (R01325, EC 4.2.1.3). Catalysed by aconitate hydratase A / 2-methylisocitrate dehydratase: acnA (BVwin_01040).
(3) cis-Aconitate <=> Isocitrate. Isocitrate <=> cis-Aconitate + H2O (R01900, EC 4.2.1.3). Catalysed by aconitate hydratase A / 2-methylisocitrate dehydratase: acnA.
(4) Isocitrate <=> Glyoxylate. Reaction R00479. No gene is listed for this step.
(5) Acetyl-CoA + Glyoxylate => (S)-Malate. Reaction R00472 or R00473 then R10612. No gene is listed for this step.
(6) (S)-Malate <=> Oxaloacetate. (S)-Malate + NAD+ <=> Oxaloacetate + NADH + H+ (R00342, EC 1.1.1.37). Catalysed by malate dehydrogenase: mdh (BVwin_15120).

Phenylalanine biosynthesis, chorismate => phenylpyruvate => phenylalanine (module M00024, partly present):
(1) Chorismate <=> Prephenate (R01715, EC 5.4.99.5). Catalysed by chorismate mutase: tyrA (BVwin_14520).
(2) Prephenate <=> Phenylpyruvate. Prephenate <=> Phenylpyruvate + H2O + CO2 (R01373, EC 4.2.1.51). Catalysed by prephenate dehydratase: pheA (BVwin_02140).
(3) Phenylpyruvate <=> L-Phenylalanine. L-Phenylalanine + 2-Oxoglutarate <=> Phenylpyruvate + L-Glutamate (R00694, EC 2.6.1.1). Catalysed by aspartate aminotransferase: aatA (BVwin_09960).

Pantothenate biosynthesis, valine/L-aspartate => pantothenate (module M00119, partly present):
(1) L-Valine <=> 3-Methyl-2-oxobutanoic acid. Reaction R01214 (ilvE), as in step 5 of module M00019.
(2) 3-Methyl-2-oxobutanoic acid <=> 2-Dehydropantoate. 5,10-Methylenetetrahydrofolate + 3-Methyl-2-oxobutanoic acid + H2O <=> Tetrahydrofolate + 2-Dehydropantoate (R01226, EC 2.1.2.11). Catalysed by 3-methyl-2-oxobutanoate hydroxymethyltransferase: panB (BVwin_04510).
(3) 2-Dehydropantoate <=> (R)-Pantoate. Reaction R02472. No gene is listed for this step.
(4) New starting compound: L-Aspartate <=> beta-Alanine. Reaction R00489. No gene is listed for this step.
(5) (R)-Pantoate + beta-Alanine <=> Pantothenate. ATP + (R)-Pantoate + beta-Alanine <=> AMP + Diphosphate + Pantothenate (R02473, EC 6.3.2.1). Catalysed by pantoate--beta-alanine ligase: panC (BVwin_04500).

Ornithine-ammonia cycle (module M00978, partly present):
(1) Ammonia <=> L-Glutamine. ATP + L-Glutamate + Ammonia <=> ADP + Orthophosphate + L-Glutamine (R00253, EC 6.3.1.2). Catalysed by glutamine synthetase: glnA1 (BVwin_02860), glnA2 (BVwin_08920).
(2) L-Glutamine <=> Carbamoyl phosphate. 2 ATP + L-Glutamine + HCO3- + H2O <=> 2 ADP + Orthophosphate + L-Glutamate + Carbamoyl phosphate (R00575, EC 6.3.5.5). Catalysed by carbamoyl-phosphate synthase large subunit: carB (BVwin_09940); carbamoyl-phosphate synthase small subunit: carA (BVwin_09910).
(3) Carbamoyl phosphate <=> L-Citrulline. Reaction R01398. No gene is listed for this step.
(4) L-Citrulline <=> N-(L-Arginino)succinate. ATP + L-Citrulline + L-Aspartate <=> AMP + Diphosphate + N-(L-Arginino)succinate (R01954, EC 6.3.4.5). Catalysed by argininosuccinate synthase: argG (BVwin_00210).
(5) N-(L-Arginino)succinate <=> L-Arginine. Reaction R01086. No gene is listed for this step.
(6) L-Arginine <=> CO2 + Ammonia. Reaction R13308. No gene is listed for this step.

C10-C20 isoprenoid biosynthesis, bacteria (module M00364, partly present):
(1) Dimethylallyl diphosphate + Isopentenyl diphosphate <=> Geranyl diphosphate. Dimethylallyl diphosphate + Isopentenyl diphosphate <=> Diphosphate + Geranyl diphosphate (R01658, EC 2.5.1.1). Catalysed by farnesyl diphosphate synthase: ispA (BVwin_13810).
(2) Geranyl diphosphate + Isopentenyl diphosphate <=> trans,trans-Farnesyl diphosphate. Geranyl diphosphate + Isopentenyl diphosphate <=> Diphosphate + trans,trans-Farnesyl diphosphate (R02003, EC 2.5.1.10). Catalysed by farnesyl diphosphate synthase: ispA.
(3) trans,trans-Farnesyl diphosphate + Isopentenyl diphosphate <=> Geranylgeranyl diphosphate. Reaction R02061. No gene is listed for this step.

Further reactions:
* Geranylgeranyl diphosphate <=> Prephytoene diphosphate. 2 Geranylgeranyl diphosphate <=> Diphosphate + Prephytoene diphosphate (R02065, EC 2.5.1.32). Catalysed by 15-cis-phytoene synthase: crtB (BVwin_05040).
* Prephytoene diphosphate <=> 15-cis-Phytoene. Prephytoene diphosphate <=> Diphosphate + 15-cis-Phytoene (R04218, EC 2.5.1.32). Catalysed by 15-cis-phytoene synthase: crtB.
* L-Glutamate <=> L-Glutamyl-tRNA(Glu). tRNA(Glu) + L-Glutamate + ATP <=> L-Glutamyl-tRNA(Glu) + Diphosphate + AMP (R05578, EC 6.1.1.17). Catalysed by glutamyl-tRNA synthetase: gltX (BVwin_03920), gltx2 (BVwin_03990).
* Glycine <=> L-Serine. 5,10-Methylenetetrahydrofolate + Glycine + H2O <=> Tetrahydrofolate + L-Serine (R00945, EC 2.1.2.1). Catalysed by glycine hydroxymethyltransferase: glyA (BVwin_08170).
* Glycine <=> Ammonia. Glycine + Tetrahydrofolate + NAD+ <=> 5,10-Methylenetetrahydrofolate + Ammonia + CO2 + NADH + H+ (R01221, EC 1.4.1.27). Catalysed by glycine cleavage system P protein (glycine dehydrogenase): gcvP (BVwin_11670); dihydrolipoyl dehydrogenase: pdhD1 (BVwin_05170), pdhD2 (BVwin_15070); glycine cleavage system T protein (aminomethyltransferase): gcvT (BVwin_11690); glycine cleavage system H protein: gcvH (BVwin_11680).
* Demethylmenaquinol <=> Menaquinol. Demethylmenaquinol + S-Adenosyl-L-methionine <=> Menaquinol + S-Adenosyl-L-homocysteine (R09736, EC 2.1.1.163). Catalysed by demethylmenaquinone methyltransferase / 2-methoxy-6-polyprenyl-1,4-benzoquinol methylase: ubiE.
* Anthraniloyl-CoA <=> 2-Methylquinolin-4-ol. Anthraniloyl-CoA + 2 Malonyl-CoA <=> 2-Methylquinolin-4-ol + 3 CO2 + 3 CoA (R12049, EC 2.3.1.-). Catalysed by acyl carrier protein: acpP (BVwin_04730).
* L-Methionine <=> S-Adenosyl-L-methionine. Orthophosphate + Diphosphate + S-Adenosyl-L-methionine <=> ATP + L-Methionine + H2O (R00177, EC 2.5.1.6). Catalysed by S-adenosylmethionine synthetase: metK (BVwin_02000).
* L-Arogenate <=> L-Tyrosine. L-Arogenate + NAD+ <=> L-Tyrosine + CO2 + NADH + H+ (R00732, EC 1.3.1.43). Catalysed by cyclohexadieny/prephenate dehydrogenase: tyrC (BVwin_14710).
* L-Arogenate <=> L-Phenylalanine. L-Arogenate <=> L-Phenylalanine + H2O + CO2 (R00691, EC 4.2.1.51). Catalysed by prephenate dehydratase: pheA.
* L-Glutamate + L-Cysteine => gamma-L-Glutamyl-L-cysteine. ATP + L-Glutamate + L-Cysteine <=> ADP + Orthophosphate + gamma-L-Glutamyl-L-cysteine (R00894, EC 6.3.2.2). Catalysed by glutamate---cysteine ligase: gshA (BVwin_02960).
* trans,trans-Farnesyl diphosphate <=> all-trans-Octaprenyl diphosphate. trans,trans-Farnesyl diphosphate + 5 Isopentenyl diphosphate <=> all-trans-Octaprenyl diphosphate + 5 Diphosphate (R09248, EC 2.5.1.90). Catalysed by octaprenyl-diphosphate synthase: ispB (BVwin_03160).
* Acyl-carrier protein + Malonyl-CoA <=> Malonyl-[acyl-carrier protein]. Malonyl-CoA + Acyl-carrier protein <=> CoA + Malonyl-[acyl-carrier protein] (R01626, EC 2.3.1.39). Catalysed by [acyl-carrier-protein] S-malonyltransferase: fabD (BVwin_04710).
* Acetyl-CoA <=> Malonyl-CoA. ATP + Acetyl-CoA + HCO3- <=> ADP + Orthophosphate + Malonyl-CoA (R00742, EC 6.4.1.2). Catalysed by acetyl-CoA carboxylase, biotin carboxylase subunit: accC (BVwin_06710); acetyl-CoA carboxylase carboxyl transferase subunit alpha: accA (BVwin_14920); acetyl-CoA carboxylase carboxyl transferase subunit beta: accD (BVwin_00320); acetyl-CoA carboxylase biotin carboxyl carrier protein: accB (BVwin_06720).
* Acetaldehyde <=> Acetate. Acetaldehyde + NAD+ + H2O <=> Acetate + NADH + H+ (R00710, EC 1.2.1.3). Catalysed by aldehyde dehydrogenase (NAD+): aldA (BVwin_02810).
